Model Exported from COBRA Toolbox (emilpaulitz/PCM): Glycine, serine and threonine metabolism
Organism: Arabidopsis thaliana
20 reactions and 32 genes.

1. ATP:L-aspartate 4-phosphotransferase, EC 2.7.2.4
   Adenosine 5-triphosphate + Aspartate -> Adenosine 5-diphosphate + Aspartyl-4-phosphate  (chloroplast)
   Genes: LOC116248332 or LOC116256532 or lcl_NC_045139.1_prot_XP_031476929.1_3713 or lcl_NC_045139.1_prot_XP_049932055.1_3714 or lcl_NC_045144.1_prot_XP_031490839.1_1215

2. L-Aspartate-4-semialdehyde:NADP+ oxidoreductase (phosphorylating), EC 1.2.1.11
   NADP+ + Orthophosphate + Aspartate 4-semialdehyde <-> NADPH + H+, proton + Aspartyl-4-phosphate  (chloroplast)
   Genes: LOC116263719

3. 3-Phospho-D-glycerate:NAD+ 2-oxidoreductase, EC 1.1.1.95
   NAD+ + 3-Phosphoglycerate <-> NADH + H+, proton + 3-Phosphohydroxypyruvate  (chloroplast)
   Genes: LOC116251333 or LOC116261586 or lcl_NC_045140.1_prot_XP_031481394.1_1253

4. L-Homoserine:NAD+ oxidoreductase, EC 1.1.1.3
   NAD+ + Homoserine <-> NADH + H+, proton + Aspartate 4-semialdehyde  (chloroplast)

5. p-cumic alcohol:NAD+ oxidoreductase, EC 1.2.1.8
   H2O, water + NAD+ + Betaine aldehyde <-> NADH + 2 H+, proton + Betaine  (chloroplast)
   Genes: ALDH10A8
   Note: Imported from aragem model, gpr from Uniprot

6. choline,reduced-ferredoxin:oxygen oxidoreductase, EC 1.14.15.7
   O2, oxygen + 2 H+, proton + 2 Reduced ferredoxin + Choline -> 2 H2O, water + 2 Oxidized ferredoxin + Betaine aldehyde  (chloroplast)
   Genes: AT4G29890
   Note: Imported from aragem model, gpr from Uniprot

7. O-phospho-L-serine phosphohydrolase, EC 3.1.3.3
   H2O, water + O-Phosphoserine -> Orthophosphate + Serine  (chloroplast)
   Genes: LOC116253905

8. L-serine hydro-lyase [adding 1-C-(indol-3-yl)glycerol 3-phosphate; L-tryptophan and glyceraldehyde-3-phosphate-forming], EC 4.2.1.20
   Serine + Indoleglycerol phosphate -> H2O, water + L-Tryptophan + 2 H+, proton + Glyceraldehyde 3-phosphate  (chloroplast)
   Genes: (TSA1 and lcl_NC_045138.2_prot_XP_031473079.1_3779) or (TSA1 and TSB1)

9. O-phospho-L-homoserine phosphate-lyase (adding water;L-threonine-forming), EC 4.2.3.1
   H2O, water + O-Phosphohomoserine -> Orthophosphate + L-Threonine  (chloroplast)
   Genes: lcl_NC_045138.2_prot_XP_031490239.1_2678

10. L-threonine ammonia-lyase (2-oxobutanoate-forming), EC 4.3.1.19
   L-Threonine -> Ammonia + 2-Oxobutanoate  (chloroplast)
   Genes: LOC116248878

11. L-threonine acetaldehyde-lyase (glycine-forming), EC 4.1.2.48, 4.1.2.5
   L-Threonine <-> Glycine + Acetaldehyde  (chloroplast)
   Genes: Potri.013G046400 or Potri.019G018500
   Note: Evidence and GPR from Uniprot or BRENDA

12. p-cumic alcohol:NADP+ oxidoreductase, EC 1.2.1.8
   H2O, water + NADP+ + Betaine aldehyde -> NADPH + 2 H+, proton + Betaine  (chloroplast)
   Genes: ALDH10A8
   Note: Imported from aragem model, gpr from Uniprot

13. L-serine:pyruvate aminotransferase, EC 2.6.1.51
   Pyruvate + Serine + H+, proton <-> L-Alanine + Hydroxypyruvate  (chloroplast)
   Genes: Potri.001G253300 or Potri.009G047700
   Note: Evidence and GPR from Uniprot or BRENDA

14. D-glycerate:NAD+ 2-oxidoreductase, EC 1.1.1.26, 1.1.1.29, 1.1.1.81
   NADH + Hydroxypyruvate -> NAD+ + Glycerate  (chloroplast)
   Note: Imported from aragem model, gpr from Uniprot

15. D-glycerate:NADP+ 2-oxidoreductase, EC 1.1.1.79, 1.1.1.81
   NADPH + Hydroxypyruvate -> NADP+ + Glycerate  (chloroplast)
   Genes: GLYR2
   Note: Imported from aragem model, gpr from Uniprot

16. L-serine hydro-lyase (adding homocysteine; L-cystathionine-forming), EC 4.2.1.22
   Serine + Homocysteine <-> H2O, water + Cystathionine  (chloroplast)
   Genes: GRMZM2G569855_T02.CDS or GRMZM2G155323_T02.CDS or GRMZM2G082185_T01.CDS or GRMZM2G569855_T01.CDS or GRMZM2G155323_T01.CDS
   Note: Evidence and GPR from Uniprot or BRENDA

17. 3-Phosphoserine:2-oxoglutarate aminotransferase, EC 2.6.1.52
   alpha-Ketoglutarate, 2-Oxoglutarate + O-Phosphoserine <-> Glutamate + 3-Phosphohydroxypyruvate  (chloroplast)
   Genes: LOC116253814 or lcl_NC_045142.1_prot_XP_031484621.1_896 or lcl_NC_045147.1_prot_XP_031496333.1_1797

18. D-phosphoglycerate 2,3-phosphomutase, EC 5.4.2.11, 5.4.2.12
   2-Phosphoglycerate <-> 3-Phosphoglycerate  (chloroplast)
   Genes: lcl_NC_045145.1_prot_XP_031491420.2_1385

19. H-Ser kinase, EC 2.7.1.39
   Adenosine 5-triphosphate + Homoserine -> Adenosine 5-diphosphate + H+, proton + O-Phosphohomoserine  (chloroplast)
   Genes: LOC116248619

20. choline dehydrogenase, EC 1.1.1.1
   NAD+ + Choline -> NADH + H+, proton + Betaine aldehyde  (chloroplast)
   Note: Imported from aragem model, gpr from Uniprot